Lactobacillus brevis strain BDGP6 (Tjmoutinho/Lactobacillus): Alanine, aspartate and glutamate metabolism
Organism: Levilactobacillus brevis
11 reactions and 13 genes.
The model file names no subsystems; reactions are grouped by the subsystem or pathway that their identifiers have in BiGG, VMH, KEGG or MetaCyc, so a group may be only a fragment of its pathway.

1. Succinate-semialdehyde:NADP+ oxidoreductase (rxn00509_c), EC 1.2.1.16, 1.2.1.79
   H2O + NADP + 4-Oxobutanoate => NADPH + Succinate + 2 H+  (cytosol)
   Genes: 1580_._171_._peg_._1430 or 1580_._171_._peg_._1533

2. N-Acetyl-L-aspartate amidohydrolase (rxn00345_c), EC 3.5.1.15
   H2O + N-Acetyl-L-aspartate <=> Acetate + L-Aspartate  (cytosol)
   Genes: 1580_._171_._peg_._1514

3. L-aspartate:L-glutamine amido-ligase (AMP-forming) (rxn00416_c), EC 6.3.5.4
   H2O + ATP + L-Aspartate + L-Glutamine => PPi + AMP + L-Glutamate + 2 H+ + L-Asparagine  (cytosol)
   Genes: 1580_._171_._peg_._19

4. L-Glutamate:ammonia ligase (ADP-forming) (rxn00187_c), EC 6.3.1.2
   ATP + NH3 + L-Glutamate => ADP + Phosphate + L-Glutamine + H+  (cytosol)
   Genes: 1580_._171_._peg_._655

5. L-Aspartate:2-oxoglutarate aminotransferase (rxn00260_c), EC 2.6.1.1
   2-Oxoglutarate + L-Aspartate <=> L-Glutamate + Oxaloacetate  (cytosol)
   Genes: 1580_._171_._peg_._2247 or 1580_._171_._peg_._514

6. L-glutamate 1-carboxy-lyase (4-aminobutanoate-forming) (rxn00194_c), EC 4.1.1.15
   L-Glutamate + H+ => CO2 + GABA  (cytosol)
   Genes: 1580_._171_._peg_._1708 or 1580_._171_._peg_._2427

7. L-Asparagine amidohydrolase (rxn00342_c), EC 3.5.1.1, 3.5.1.38
   H2O + L-Asparagine => NH3 + L-Aspartate  (cytosol)
   Genes: 1580_._171_._peg_._2438

8. L-Aspartate:ammonia ligase (AMP-forming) (rxn00340_c), EC 6.3.1.1, 6.3.5.4
   ATP + NH3 + L-Aspartate => PPi + AMP + 2 H+ + L-Asparagine  (cytosol)
   Genes: 1580_._171_._peg_._2708

9. Succinate-semialdehyde:NAD+ oxidoreductase (rxn00508_c), EC 1.2.1.16, 1.2.1.24
   H2O + NAD + 4-Oxobutanoate => NADH + Succinate + 2 H+  (cytosol)
   Genes: 1580_._171_._peg_._1430 or 1580_._171_._peg_._1533

10. Carbon-dioxide:ammonia ligase (ADP-forming,carbamate-phosphorylating) (rxn00113_c), EC 6.3.4.16, 6.3.4.16-
   H2O + 2 ATP + CO2 + NH3 <=> 2 ADP + Phosphate + 3 H+ + Carbamoylphosphate  (cytosol)
   Genes: 1580_._171_._peg_._1245

11. L-Alanine:NAD+ oxidoreductase (deaminating) (rxn00278_c), EC 1.4.1.1
   H2O + NAD + L-Alanine <=> NADH + NH3 + Pyruvate + H+  (cytosol)
   Genes: 1580_._171_._peg_._719

Genes: 1580_._171_._peg_._1430, 1580_._171_._peg_._1533, 1580_._171_._peg_._19, 1580_._171_._peg_._1514, 1580_._171_._peg_._2708, 1580_._171_._peg_._655, 1580_._171_._peg_._1245, 1580_._171_._peg_._719, 1580_._171_._peg_._2247, 1580_._171_._peg_._514, 1580_._171_._peg_._1708, 1580_._171_._peg_._2427, 1580_._171_._peg_._2438